Benzoate degradation - Mycobacteroides abscessus subsp. massiliense GO 06
KEGG pathway mmv00362
Organism: Mycobacteroides abscessus subsp. massiliense GO 06 (Prokaryotes > Bacteria > Actinomycetota > Mycobacteroides)
Derived from the reference map by orthology, which does not show that the pathway is active here.
Class: Metabolism > Xenobiotics biodegradation and metabolism

[Reactions]
2-Oxo-2,3-dihydrofuran-5-acetate => 3-Oxoadipate. 2-Oxo-2,3-dihydrofuran-5-acetate + H2O <=> 3-Oxoadipate (R02991, EC 3.1.1.24). Catalysed by 3-oxoadipate enol-lactonase: MYCMA_0182.
2-Hydroxy-2,4-pentadienoate => 4-Hydroxy-2-oxopentanoate. 2-Hydroxy-2,4-pentadienoate + H2O <=> 4-Hydroxy-2-oxopentanoate (R02601, EC 4.2.1.80). Catalysed by 2-keto-4-pentenoate hydratase: MYCMA_0324.
4-Hydroxy-2-oxopentanoate => Acetaldehyde + Pyruvate. Acetaldehyde + Pyruvate <=> 4-Hydroxy-2-oxopentanoate (R00750, EC 4.1.3.39). Catalysed by 4-hydroxy 2-oxovalerate aldolase: MYCMA_0326.
Acetaldehyde <=> Acetyl-CoA. Acetaldehyde + CoA + NAD+ <=> Acetyl-CoA + NADH + H+ (R00228, EC 1.2.1.10). Catalysed by acetaldehyde dehydrogenase: MYCMA_0325.
3-Oxoadipyl-CoA => Succinyl-CoA + Acetyl-CoA. Succinyl-CoA + Acetyl-CoA <=> CoA + 3-Oxoadipyl-CoA (R00829, EC 2.3.1.16). Catalysed by acetyl-CoA acyltransferase: MYCMA_0309, MYCMA_0318, MYCMA_0532, MYCMA_0962, MYCMA_13235, MYCMA_1903.
2-Carboxy-2,5-dihydro-5-oxofuran-2-acetate <=> 2-Oxo-2,3-dihydrofuran-5-acetate. 2-Carboxy-2,5-dihydro-5-oxofuran-2-acetate <=> 2-Oxo-2,3-dihydrofuran-5-acetate + CO2 (R03470, EC 4.1.1.44). Catalysed by 4-carboxymuconolactone decarboxylase: MYCMA_11395.
3-Hydroxypimeloyl-CoA => 3-Oxopimeloyl-CoA. 3-Hydroxypimeloyl-CoA + NAD+ <=> 3-Oxopimeloyl-CoA + NADH + H+ (R05305, EC 1.1.1.35). Catalysed by 3-hydroxyacyl-CoA dehydrogenase / enoyl-CoA hydratase / 3-hydroxybutyryl-CoA epimerase: MYCMA_0437.
3-Oxopimeloyl-CoA => Glutaryl-CoA. 3-Oxopimeloyl-CoA + CoA <=> Glutaryl-CoA + Acetyl-CoA (R05586, EC 2.3.1.16). Catalysed by acetyl-CoA acyltransferase: MYCMA_0309, MYCMA_0318, MYCMA_0532, MYCMA_0962, MYCMA_13235, MYCMA_1903.
Glutaryl-CoA => Crotonoyl-CoA. Glutaryl-CoA + Electron-transferring flavoprotein <=> Crotonoyl-CoA + Reduced electron-transferring flavoprotein + CO2 (R02488, EC 1.3.8.6). Catalysed by glutaryl-CoA dehydrogenase: MYCMA_0423, MYCMA_2545.
Crotonoyl-CoA => (S)-3-Hydroxybutanoyl-CoA. (S)-3-Hydroxybutanoyl-CoA <=> Crotonoyl-CoA + H2O (R03026, EC 4.2.1.17). Catalysed by enoyl-CoA hydratase: MYCMA_0628, MYCMA_1496, MYCMA_1864; 3-hydroxyacyl-CoA dehydrogenase / enoyl-CoA hydratase / 3-hydroxybutyryl-CoA epimerase: MYCMA_0437.
(S)-3-Hydroxybutanoyl-CoA => Acetoacetyl-CoA. (S)-3-Hydroxybutanoyl-CoA + NADP+ <=> Acetoacetyl-CoA + NADPH + H+ (R01976, EC 1.1.1.157). Catalysed by 3-hydroxybutyryl-CoA dehydrogenase: MYCMA_0402, MYCMA_2279.
Acetoacetyl-CoA => Acetyl-CoA. 2 Acetyl-CoA <=> CoA + Acetoacetyl-CoA (R00238, EC 2.3.1.16, 2.3.1.9). Catalysed by acetyl-CoA C-acetyltransferase: MYCMA_0309, MYCMA_0318, MYCMA_0436, MYCMA_04600, MYCMA_05375, MYCMA_0634, MYCMA_0790, MYCMA_12185, MYCMA_2468; acetyl-CoA acyltransferase: MYCMA_0309, MYCMA_0318, MYCMA_0532, MYCMA_0962, MYCMA_13235, MYCMA_1903.
3-Hydroxybenzoate => 2,5-Dihydroxybenzoate. 3-Hydroxybenzoate + Oxygen + NADH + H+ <=> 2,5-Dihydroxybenzoate + NAD+ + H2O (R02589, EC 1.14.13.24). Catalysed by 3-hydroxybenzoate 6-monooxygenase: MYCMA_0154.
2,6-Dihydroxybenzoate => Resorcinol. 2,6-Dihydroxybenzoate <=> Resorcinol + CO2 (R11353, EC 4.1.1.103). Catalysed by gamma-resorcylate decarboxylase: MYCMA_05870.
